Glycine and Serine Metabolism in an organism or community that the file does not name
Subsystem of lane821s003042_shovill (franciscozorrilla/soil_auxo), a genome-scale metabolic model of an organism or community that the file does not name. It holds 9 reactions and 10 genes.
The model file names no subsystems; reactions are grouped by the subsystem or pathway that their identifiers have in BiGG, VMH, KEGG or MetaCyc, so a group may be only a fragment of its pathway.

reaction | equation | compartment | EC | gene rule | PMID
D-serine dehydrogenase | NADP+ + D-Serine ⇌ 2-Aminomalonate semialdehyde + H+ + NADPH | cytosol | - | contig00001_777 | -
L-serine dehydrogenase | NADP+ + L-Serine ⇌ 2-Aminomalonate semialdehyde + H+ + NADPH | cytosol | 1.1.1.276 | contig00001_777 | -
Glycerate kinase | ATP + (R)-Glycerate → D-Glycerate 2-phosphate + ADP + H+ | cytosol | 2.7.1.165, 2.7.1.31 | contig00001_1184 | -
Phosphoglycerate dehydrogenase | 3-Phospho-D-glycerate + NAD+ → 3-Phosphohydroxypyruvate + H+ + NADH | cytosol | 1.1.1.95 | contig00001_1412 or contig00001_831 | -
Phosphoserine transaminase | 3-Phosphohydroxypyruvate + L-Glutamate → 2-Oxoglutarate + O-Phospho-L-serine | cytosol | 2.6.1.52 | contig00001_2109 | -
Phosphoserine phosphatase (L-serine) | H2O + O-Phospho-L-serine → Phosphate + L-Serine | cytosol | 3.1.3.3 | contig00011_4 | -
Glycine hydroxymethyltransferase, reversible | L-Serine + 5,6,7,8-Tetrahydrofolate ⇌ Glycine + H2O + 5,10-Methylenetetrahydrofolate | cytosol | 2.1.2.1 | contig00002_403 | -
L-serine deaminase | L-Serine → Ammonium + Pyruvate | cytosol | 4.3.1.15, 4.3.1.17, 4.3.1.19 | contig00001_1701 and contig00001_1702 | -
D-serine deaminase | D-Serine → Ammonium + Pyruvate | cytosol | 4.3.1.18 | contig00001_1235 | -

Genes: contig00001_777, contig00002_403, contig00001_1184, contig00001_1412, contig00001_831, contig00001_2109, contig00011_4, contig00001_1235, contig00001_1701, contig00001_1702